The Consensus Genome-Scale Metabolic Model of Yeast (hongzhonglu/digital_cell_course): Porphyrin and chlorophyll metabolism
Organism: Saccharomyces cerevisiae S288C
13 reactions and 21 genes.

1. 5-aminolevulinate synthase (r_0081), EC 2.3.1.37
   H+ + L-glycine + succinyl-CoA → 5-aminolevulinate + carbon dioxide + coenzyme A  (mitochondrion)
   Genes: HEM1

2. porphobilinogen synthase (r_0935), EC 4.2.1.24
   2 5-aminolevulinate → H+ + 2 H2O + porphobilinogen  (cytoplasm)
   Genes: HEM2

3. hydroxymethylbilane synthase (r_0557), EC 2.5.1.61
   H2O + 4 porphobilinogen → 4 ammonium + preuroporphyrinogen  (cytoplasm)
   Genes: HEM3

4. uroporphyrinogen-III synthase (r_1083), EC 4.2.1.75
   preuroporphyrinogen → H2O + uroporphyrinogen III  (cytoplasm)
   Genes: HEM4

5. uroporphyrinogen decarboxylase (uroporphyrinogen III) (r_1081), EC 4.1.1.37
   4 H+ + uroporphyrinogen III → 4 carbon dioxide + coproporphyrinogen III  (cytoplasm)
   Genes: HEM12

6. coproporphyrinogen oxidase (O2 required) (r_0304), EC 1.3.3.3
   coproporphyrinogen III + 2 H+ + oxygen → 2 carbon dioxide + 2 H2O + protoporphyrinogen  (cytoplasm)
   Genes: HEM13

7. protoporphyrinogen oxidase (r_0942), EC 1.3.3.4
   3 oxygen + 2 protoporphyrinogen → 6 H2O + 2 protoporphyrin  (mitochondrion)
   Genes: HEM14

8. ferrochelatase (r_0436), EC 4.99.1.1
   iron(2+) + protoporphyrin → ferroheme b + 2 H+  (mitochondrion)
   Genes: HEM15

9. Heme O synthase (r_0531), EC 2.5.1.-
   farnesyl diphosphate + ferroheme b + H2O → diphosphate + heme o  (mitochondrion)
   Genes: COX10
   Evidence: PMID 11788607

10. heme O monooxygenase (r_0530), EC 1.18.1.6
   heme o + NADH + oxygen → H2O + heme a + NAD  (mitochondrion)
   Genes: COX15 or (ARH1 and YAH1)
   Evidence: PMID 11788607

11. Fe(II):oxygen oxidoreductase; Fe2+:oxygen oxidoreductase (r_4217), EC 1.16.3.1
   4 H+ + 4 iron(2+) + oxygen ⇌ 2 H2O + 4 iron(3+)  (mitochondrion)
   Genes: YFH1
   Note: added after new annotation (PR #142)

12. Fe(II):NADP+ oxidoreductase (r_4275), EC 1.16.1.7
   NADPH [cytoplasm] + 2 iron(3+) [extracellular] ⇌ H+ [cytoplasm] + 2 iron(2+) [cytoplasm] + NADP(+) [cytoplasm]
   Genes: FRE8 or FRE2 or FRE1 or FRE4 or FRE7 or FRE3 or FRE5
   Note: added after new annotation (PR #142)

13. Fe(II):NADP+ oxidoreductase (r_4276), EC 1.16.1.7
   NADPH [cytoplasm] + 2 iron(3+) [vacuole] ⇌ H+ [cytoplasm] + 2 iron(2+) [cytoplasm] + NADP(+) [cytoplasm]
   Genes: FRE6
   Note: added after new annotation (PR #142)